Organism: Rattus norvegicus
Category: Metabolic

Reactions and transport
1. NADH + Dihydroxyacetone phosphate + Hydrogen Ion => NAD + Glycerol 3-phosphate; enzyme: Glycerol-3-phosphate dehydrogenase [NAD(+)], cytoplasmic (Gpd1l)
2. Octanoyl-CoA + Glycerol 3-phosphate => Coenzyme A + LPA(8:0/0:0); enzyme: Glycerol-3-phosphate acyltransferase 2, mitochondrial (Gpat2)
3. Transport: LPA(8:0/0:0) [Mitochondrial Outer Membrane] => LPA(8:0/0:0) [Endoplasmic Reticulum Membrane]
4. LPA(8:0/0:0) + Lauroyl-CoA => Coenzyme A + PA(8:0/12:0); enzyme: 1-acylglycerol-3-phosphate O-acyltransferase 1
5. PA(8:0/12:0) + Water => DG(8:0/12:0/0:0) + Phosphate; enzyme: Lipin 2
6. DG(8:0/12:0/0:0) + Isoeicosanoyl-CoA => Coenzyme A + TG(8:0/12:0/i-20:0); enzyme: Diacylglycerol O-acyltransferase (Dgat1)

Linked pathways
Glycolysis via Dihydroxyacetone phosphate

Proteins
Glycerol-3-phosphate dehydrogenase [NAD(+)] (Gpd1l, D3ZAP9); Glycerol-3-phosphate acyltransferase 2, mitochondrial (Gpat2, D3ZI76); 1-acylglycerol-3-phosphate O-acyltransferase 1; Lipin 2; Diacylglycerol O-acyltransferase 1 (Dgat1, Q9ERM3)

Metabolites
Coenzyme A; DG(8:0/12:0/0:0); Dihydroxyacetone phosphate; Glycerol 3-phosphate; Hydrogen Ion; Isoeicosanoyl-CoA; LPA(8:0/0:0); Lauroyl-CoA; NAD; NADH; Octanoyl-CoA; PA(8:0/12:0); Phosphate; TG(8:0/12:0/i-20:0); Water

Summary
A triglyceride (TG, triacylglycerol, TAG, or triacylglyceride) is an ester derived from glycerol and three fatty acids. Triglycerides are the main constituents of body fat in humans and other animals, as well as vegetable fat. They are also present in the blood to enable the bidirectional transference of adipose fat and blood glucose from the liver, and are a major component of human skin oils (Wikipedia). De novo biosynthesis of triglycerides is also known as the phosphatidic acid pathway, and it is mainly associated with the liver and adipose tissue. All membrane-localized enzymes are coloured dark green in the image. First, dihydroxyacetone phosphate (or glycerone phosphate) from glycolysis is used by the cytosolic enzyme glycerol-3-phosphate dehydrogenase [NAD(+)] to synthesize sn-glycerol 3-phosphate. Second, the mitochondrial outer membrane enzyme glycerol-3-phosphate acyltransferase esterifies an acyl-group to the sn-1 position of sn-glycerol 3-phosphate to form 1-acyl-sn-glycerol 3-phosphate (lysophosphatidic acid or LPA). The next three steps are localized to the endoplasmic reticulum membrane. The enzyme 1-acyl-sn-glycerol-3-phosphate acyltransferase converts LPA into phosphatidic acid (1,2-diacyl-sn-glycerol 3-phosphate) by esterifying an acyl-group to the sn-2 position of the glycerol backbone. Next, magnesium-dependent phosphatidate phosphatase catalyzes the conversion of phosphatidic acid into diacylglycerol. Last, the enzyme diacylglycerol O-acyltransferase synthesizes triacylglycerol from diacylglycerol and a fatty acyl-CoA.

Pathway: De Novo Triacylglycerol Biosynthesis TG(8:0/12:0/i-20:0) (SMP0106372, PW107413)